Organism: Caenorhabditis elegans
Category: Metabolite Pathway / Metabolic

## Summary
A triglyceride (TG, triacylglycerol, TAG, or triacylglyceride) is an ester derived from glycerol and three fatty acids. Triglycerides are the main constituents of body fat in humans and other animals, as well as vegetable fat (Wikipedia). De novo biosynthesis of triglycerides is also known as the phosphatidic acid pathway. All membrane-localized enzymes are coloured dark green in the image. First, dihydroxyacetone phosphate (or glycerone phosphate) from glycolysis is used by the cytoplasmic enzyme glycerol-3-phosphate dehydrogenase [NAD(+)] to synthesize sn-glycerol 3-phosphate. Second, the mitochondrial outer membrane enzyme glycerol-3-phosphate acyltransferase esterifies an acyl-group to the sn-1 position of sn-glycerol 3-phosphate to form 1-acyl-sn-glycerol 3-phosphate (lysophosphatidic acid or LPA). The next three steps are localized to the endoplasmic reticulum membrane. The enzyme 1-acyl-sn-glycerol-3-phosphate acyltransferase converts LPA into phosphatidic acid (1,2-diacyl-sn-glycerol 3-phosphate) by esterifying an acyl-group to the sn-2 position of the glycerol backbone. Next, phosphatidate phosphatase catalyzes the conversion of phosphatidic acid into diacylglycerol. Last, the enzyme diacylglycerol O-acyltransferase synthesizes triacylglycerol from diacylglycerol and a fatty acyl-CoA.

## Reactions
1. NADH + Dihydroxyacetone phosphate + Hydrogen Ion => NAD + Glycerol 3-phosphate; catalysed by Glycerol-3-phosphate dehydrogenase [NAD(+)], cytoplasmic (gpdh-2)
2. Isoheptadecanoyl-CoA + Glycerol 3-phosphate => Coenzyme A + LPA(i-17:0/0:0); catalysed by Probable glycerol-3-phosphate acyltransferase, mitochondrial (acl-6)
3. Transport: LPA(i-17:0/0:0) [Mitochondrial Outer Membrane] => LPA(i-17:0/0:0) [Endoplasmic Reticulum Membrane]
4. LPA(i-17:0/0:0) + Meadoyl-CoA => Coenzyme A + PA(i-17:0/20:3(5Z,8Z,11Z)); catalysed by Putative 1-acyl-sn-glycerol-3-phosphate acyltransferase acl-1 (acl-1)
5. Water + PA(i-17:0/20:3(5Z,8Z,11Z)) => DG(i-17:0/20:3(5Z,8Z,11Z)/0:0) + Phosphate; catalysed by LiPIN (Mammalian lipodystrophy associated) homolog (lpin-1)
6. Dihomo-gamma-Linolenoyl-CoA + DG(i-17:0/20:3(5Z,8Z,11Z)/0:0) => Coenzyme A + TG(i-17:0/20:3(5Z,8Z,11Z)/20:3(8Z,11Z,14Z)); catalysed by O-acyltransferase (mboa-2)

## Linked pathways
Glycolysis via Dihydroxyacetone phosphate

## Proteins
Probable glycerol-3-phosphate dehydrogenase 2 (gpdh-2, P34517); O-acyltransferase (mboa-2, Q9NCE1); LiPIN (Mammalian lipodystrophy associated) homolog (lpin-1, Q9XXT5); Putative 1-acyl-sn-glycerol-3-phosphate acyltransferase acl-1 (acl-1, Q93841); Probable glycerol-3-phosphate acyltransferase, mitochondrial (acl-6, Q22949)

## Metabolites
Coenzyme A; DG(i-17:0/20:3(5Z,8Z,11Z)/0:0); Dihomo-gamma-Linolenoyl-CoA; Dihydroxyacetone phosphate; Glycerol 3-phosphate; Hydrogen Ion; Isoheptadecanoyl-CoA; LPA(i-17:0/0:0); Meadoyl-CoA; NAD; NADH; PA(i-17:0/20:3(5Z,8Z,11Z)); Phosphate; TG(i-17:0/20:3(5Z,8Z,11Z)/20:3(8Z,11Z,14Z)); Water

## References
PMID 8944226, PMID 28978773, PMID 26121959, PMID 7906398, PMID 9851916, PMID 11171173

Pathway: De Novo Triacylglycerol Biosynthesis TG(i-17:0/20:3(5Z,8Z,11Z)/20:3(8Z,11Z,14Z)) (SMP0086026, PW087045)